One subsystem of Achromobacter xylosoxidans GCA_025818255.1 (cristalzucsd/Achromobacter_xylosoxidans), a genome-scale metabolic model of Achromobacter xylosoxidans: 40 reactions and 3 genes.
The model file names no subsystems; reactions are grouped by the subsystem or pathway that their identifiers have in BiGG, VMH, KEGG or MetaCyc, so a group may be only a fragment of its pathway.

1. DsbA protein reoxidation reaction (aerobic)
   Periplasmic protein disulfide isomerase I (reduced) [periplasm] + Ubiquinone-8 [cytoplasm] → Ubiquinol-8 [cytoplasm] + Periplasmic protein disulfide isomerase I (oxidized) [periplasm]
   Genes: G_MCV6901318__46__1 [MCV6901318.1] and G_MCV6903133__46__1 [MCV6903133.1]

2. gg4abut transport via diffusion
   Gamma-glutamyl-gamma aminobutyric acid [extracellular] ⇌ Gamma-glutamyl-gamma aminobutyric acid [periplasm]

3. gg4abut transport via diffusion
   Gamma-glutamyl-gamma aminobutyric acid [periplasm] ⇌ Gamma-glutamyl-gamma aminobutyric acid [cytoplasm]

4. acglu transport via diffusion
   N-Acetyl-L-glutamate [extracellular] ⇌ N-Acetyl-L-glutamate [periplasm]

5. acglu transport via diffusion
   N-Acetyl-L-glutamate [periplasm] ⇌ N-Acetyl-L-glutamate [cytoplasm]

6. glu__D transport via diffusion
   D-Glutamate [extracellular] ⇌ D-Glutamate [periplasm]

7. glu__D transport via diffusion
   D-Glutamate [periplasm] ⇌ D-Glutamate [cytoplasm]

8. Hydroxylamine transport via diffusion
   Hydroxylamine [extracellular] → Hydroxylamine [periplasm]

9. Hydroxylamine transport via diffusion
   Hydroxylamine [periplasm] → Hydroxylamine [cytoplasm]

10. Dipeptide transport via ABC system gly asp
   ATP [cytoplasm] + H2O [cytoplasm] + Gly asp L [extracellular] → H+ [cytoplasm] + ADP [cytoplasm] + Phosphate [cytoplasm] + Gly asp L [periplasm]

11. Dipeptide transport via diffusion
   Gly asp L [periplasm] → Gly asp L [cytoplasm]

12. Dipeptide transport via ABC system gly glu
   ATP [cytoplasm] + H2O [cytoplasm] + Gly glu L [extracellular] → H+ [cytoplasm] + ADP [cytoplasm] + Phosphate [cytoplasm] + Gly glu L [periplasm]

13. Dipeptide transport via diffusion
   Gly glu L [periplasm] → Gly glu L [cytoplasm]

14. Dipeptide transport via ABC system ala gly
   ATP [cytoplasm] + H2O [cytoplasm] + L alanylglycine [extracellular] → H+ [cytoplasm] + ADP [cytoplasm] + Phosphate [cytoplasm] + L alanylglycine [periplasm]

15. L_alagly transport via diffusion
   L alanylglycine [periplasm] → L alanylglycine [cytoplasm]

16. Dipeptide transport via ABC system gly pro L
   ATP [cytoplasm] + H2O [cytoplasm] + Gly pro L [extracellular] → H+ [cytoplasm] + ADP [cytoplasm] + Phosphate [cytoplasm] + Gly pro L [periplasm]

17. gly_pro__L transport via diffusion
   Gly pro L [periplasm] → Gly pro L [cytoplasm]

18. Dipeptide transport via ABC system ala asp
   ATP [cytoplasm] + H2O [cytoplasm] + Ala L asp L [extracellular] → H+ [cytoplasm] + ADP [cytoplasm] + Phosphate [cytoplasm] + Ala L asp L [periplasm]

19. ala_L_asp__L transport via diffusion
   Ala L asp L [periplasm] → Ala L asp L [cytoplasm]

20. Dipeptide transport via ABC system ala gln
   ATP [cytoplasm] + H2O [cytoplasm] + Ala Gln [extracellular] → H+ [cytoplasm] + ADP [cytoplasm] + Phosphate [cytoplasm] + Ala Gln [periplasm]

21. ala_L_gln__L transport via diffusion
   Ala Gln [periplasm] → Ala Gln [cytoplasm]

22. Dipeptide transport via ABC system ala glu
   ATP [cytoplasm] + H2O [cytoplasm] + Ala L glu L [extracellular] → H+ [cytoplasm] + ADP [cytoplasm] + Phosphate [cytoplasm] + Ala L glu L [periplasm]

23. ala_L_glu__L transport via diffusion
   Ala L glu L [periplasm] → Ala L glu L [cytoplasm]

24. Dipeptide transport via ABC system ala his
   ATP [cytoplasm] + H2O [cytoplasm] + Ala His [extracellular] → H+ [cytoplasm] + ADP [cytoplasm] + Phosphate [cytoplasm] + Ala His [periplasm]

25. ala_L_his__L transport via diffusion
   Ala His [periplasm] → Ala His [cytoplasm]

26. Dipeptide transport via ABC system ala leu
   ATP [cytoplasm] + H2O [cytoplasm] + Ala Leu [extracellular] → H+ [cytoplasm] + ADP [cytoplasm] + Phosphate [cytoplasm] + Ala Leu [periplasm]

27. ala_L_leu__L transport via diffusion
   Ala Leu [periplasm] → Ala Leu [cytoplasm]

28. Dipeptide transport via ABC system ala thr
   ATP [cytoplasm] + H2O [cytoplasm] + Ala L Thr L [extracellular] → H+ [cytoplasm] + ADP [cytoplasm] + Phosphate [cytoplasm] + Ala L Thr L [periplasm]

29. ala_L_Thr__L transport via diffusion
   Ala L Thr L [periplasm] → Ala L Thr L [cytoplasm]

30. Dipeptide transport via ABC system gly asn
   ATP [cytoplasm] + H2O [cytoplasm] + Gly asn L [extracellular] → H+ [cytoplasm] + ADP [cytoplasm] + Phosphate [cytoplasm] + Gly asn L [periplasm]

31. gly_asn__L transport via diffusion
   Gly asn L [periplasm] → Gly asn L [cytoplasm]

32. Dipeptide transport via ABC system gly gln
   ATP [cytoplasm] + H2O [cytoplasm] + Gly Gln [extracellular] → H+ [cytoplasm] + ADP [cytoplasm] + Phosphate [cytoplasm] + Gly Gln [periplasm]

33. gly_gln__L transport via diffusion
   Gly Gln [periplasm] → Gly Gln [cytoplasm]

34. Dipeptide transport via ABC system gly met
   ATP [cytoplasm] + H2O [cytoplasm] + Gly Met [extracellular] → H+ [cytoplasm] + ADP [cytoplasm] + Phosphate [cytoplasm] + Gly Met [periplasm]

35. gly_met__L transport via diffusion
   Gly Met [periplasm] → Gly Met [cytoplasm]

36. Dipeptide transport via ABC system met ala
   ATP [cytoplasm] + H2O [cytoplasm] + Met L ala L [extracellular] → H+ [cytoplasm] + ADP [cytoplasm] + Phosphate [cytoplasm] + Met L ala L [periplasm]

37. met_L_ala__L transport via diffusion
   Met L ala L [periplasm] → Met L ala L [cytoplasm]

38. Ammonia monooxygenase
   2 H+ [cytoplasm] + Ammonium [periplasm] + Ubiquinol-8 [cytoplasm] + O2 [periplasm] → H2O [periplasm] + 3 H+ [periplasm] + Ubiquinone-8 [cytoplasm] + Hydroxylamine [periplasm]
   Genes: G_MCV6901717__46__1 [MCV6901717.1]

39. Cytochrome bc1 complex III
   2 H+ [cytoplasm] + Ubiquinol-8 [cytoplasm] + 2 oxidized cytochrome c [periplasm] → 4 H+ [periplasm] + Ubiquinone-8 [cytoplasm] + 2 reduced cytochrome c [periplasm]

40. Cytochrome c oxidase terminal oxidase
   4 H+ [cytoplasm] + 0.5 O2 [cytoplasm] + 2 reduced cytochrome c [periplasm] → 2 H+ [periplasm] + H2O [cytoplasm] + 2 oxidized cytochrome c [periplasm]

Genes: G_MCV6901318__46__1, G_MCV6903133__46__1, G_MCV6901717__46__1

Subsystem: Transport